# Cardiolipin Biosynthesis CL(12:0/15:1(9Z)/16:1(11Z)/27:1(9Z)) (SMP0006298, PW007096)

Organism: Saccharomyces cerevisiae
Category: Metabolite Pathway / Metabolic

## Summary
The biosynthesis of cardiolipin (CL) begins in the endoplasmic reticulum. Glycerone phosphate interacts with an NADPH resulting in the release of NADP and glycerol 3-phosphate. Glycerol 3-phosphate reacts with glycerol-3-phosphate O-acyltransferase resulting in the release of 1-acyl-sn-glycerol 3-phosphate (lysophosphatidic acid or LysoPA). The resulting compound reacts with an acyl-CoA via lysophosphatidate acyltransferase, resulting in the release of a phosphatidic acid (PA or 1,2-diacyl-sn-glycerol 3-phosphate). Phosphatidic acid is transported to the mitochondrial outer membrane. Once in, it gets transported into the mitochondrial inner membrane. The phosphatidic acid reacts with cytidine triphosphate through a phosphatidate cytidyltransferase resulting in the release of a CDP-diacylglycerol (CDP-DG). The resulting compound reacts with a glycerol 3-phosphate through a CDP-diacylglycerol-glycerol-3-phosphate 3-phosphatidyltransferase resulting in the release of cytidine monophosphate and phosphatidylglycerophosphate (PGP). PGP reacts with phosphatidylglycerophosphatase GEP4 resulting in the release of phosphatidylglycerol (PG). PG reacts with a CDP-DG through a cardiolipin synthase resulting in the release of CL and cytidine monophosphate. Cardiolipin remodelling begins with the removal of an acyl chain to form 1-monolysocardiolipin (1-MLCL) via the lipase Cld1p. This is followed by the enzyme Taz1p transferring an acyl chain from a phospholipid (e.g. phosphatidylcholine) to reform cardiolipin.

## Proteins
Glycerol-3-phosphate O-acyltransferase 2 (GPT2, P36148); Glycerol-3-phosphate O-acyltransferase 1 (SCT1, P32784); acyl-CoA:lyso-phospholipid acyltransferase (ALE1, Q08548); Probable 1-acyl-sn-glycerol-3-phosphate acyltransferase (SLC1, P33333); Lipase 4 (TGL4, P36165); Lysophosphatidic acid:oleoyl-CoA acyltransferase 1 (LOA1, Q06508); Lipase 5 (TGL5, Q12043); CDP-diacylglycerol--glycerol-3-phosphate 3-phosphatidyltransferase (PGS1, P25578); Phosphatidate cytidylyltransferase, mitochondrial (TAM41, P53230); Phosphatidylglycerophosphatase GEP4, mitochondrial (GEP4, P38812); Protein UPS1, mitochondrial (UPS1, Q05776); Mitochondrial distribution and morphology protein 34 (MDM34, P53083); Phosphatidate cytidylyltransferase (CDS1, P38221); Mitochondrial distribution and morphology protein 35 (MDM35, O60200); Maintenance of mitochondrial morphology protein 1 (MMM1, P41800); Mitochondrial distribution and morphology protein 10 (MDM10, P18409); Mitochondrial distribution and morphology protein 12 (MDM12, Q92328); Cardiolipin synthase (CMP-forming) (CRD1, Q07560); lipase Cldp1 (CENPK1137D_3078, N1P9W4); transacylase Taz1p (CENPK1137D_1833, N1NWI7)

## Metabolites
(2E)-Hexadecenoyl-CoA; 1-MLCL(0:0/16:0/16:0/16:0); 1-palmitoylglycerol 3-phosphate; 2-MLCL(16:0/16:0/16:0/0:0); CDP-DG(12:0/15:1(9Z)); CDP-DG(16:1(11Z)/27:1(9Z)); CL(12:0/15:1(9Z)/16:1(11Z)/27:1(9Z)); Coenzyme A; Cytidine monophosphate; Cytidine triphosphate; Glycerol 3-phosphate; Glycerone phosphate; Hydrogen Ion; NADP; NADPH; PA(12:0/15:1(9Z)); PG(16:0/16:0); PGP(16:0/16:0); Palmityl-CoA; Phosphate; Pyrophosphate; Water

## Reactions and transport
1. Hydrogen Ion + Glycerone phosphate + NADPH => NADP + Glycerol 3-phosphate
2. (2E)-Hexadecenoyl-CoA + Glycerol 3-phosphate => Coenzyme A + 1-palmitoylglycerol 3-phosphate; enzyme: Glycerol-3-phosphate O-acyltransferase (GPT2, SCT1)
3. Palmityl-CoA + 1-palmitoylglycerol 3-phosphate => Coenzyme A + PA(12:0/15:1(9Z)); enzyme: oleoyl-CoA: lysophosphatidate acyltransferase (LOA1, ALE1, TGL4, SLC1, TGL5)
4. Transport: PA(12:0/15:1(9Z)) [Mitochondrial Outer Membrane] => PA(12:0/15:1(9Z)) [Inner Membrane]; transporter: Ups1/Mdm35p heterodimer (UPS1, MDM35)
5. Transport: PA(12:0/15:1(9Z)) [Endoplasmic Reticulum] => PA(12:0/15:1(9Z)) [Mitochondrial Outer Membrane]; transporter: ERMES COMPLEX (MMM1, MDM12, MDM10, MDM34)
6. Cytidine triphosphate + Hydrogen Ion + PA(12:0/15:1(9Z)) => CDP-DG(12:0/15:1(9Z)) + Pyrophosphate; enzyme: Phosphatidate cytidylyltransferase (CDS1, TAM41); EC 2.7.7.41
7. CDP-DG(12:0/15:1(9Z)) + Glycerol 3-phosphate => Cytidine monophosphate + PGP(16:0/16:0) + Hydrogen Ion; enzyme: CDP-diacylglycerol--glycerol-3-phosphate 3-phosphatidyltransferase (PGS1); EC 2.7.8.5
8. Water + PGP(16:0/16:0) => PG(16:0/16:0) + Phosphate; enzyme: Phosphatidylglycerophosphatase GEP4, mitochondrial (GEP4); EC 3.1.3.27
9. PG(16:0/16:0) + CDP-DG(16:1(11Z)/27:1(9Z)) => Cytidine monophosphate + CL(12:0/15:1(9Z)/16:1(11Z)/27:1(9Z)) + Hydrogen Ion; enzyme: Cardiolipin synthase (CMP-forming) (CRD1); EC 2.7.8.41
10. CL(12:0/15:1(9Z)/16:1(11Z)/27:1(9Z)) => CL(12:0/15:1(9Z)/16:1(11Z)/27:1(9Z)) (the change is not specified)
11. CL(12:0/15:1(9Z)/16:1(11Z)/27:1(9Z)) => 1-MLCL(0:0/16:0/16:0/16:0); enzyme: lipase Cldp1 (CENPK1137D_3078)
12. 1-MLCL(0:0/16:0/16:0/16:0) => 2-MLCL(16:0/16:0/16:0/0:0)
13. 2-MLCL(16:0/16:0/16:0/0:0) => 2-MLCL(16:0/16:0/16:0/0:0) (the change is not specified)
14. 2-MLCL(16:0/16:0/16:0/0:0) => CL(12:0/15:1(9Z)/16:1(11Z)/27:1(9Z)); enzyme: transacylase Taz1p (CENPK1137D_1833)

## References
PMID 8196651, PMID 7961476, PMID 15210723, PMID 7476212, PMID 8789261, PMID 9169874, PMID 11544256, PMID 8196765, PMID 24374639, PMID 7608137, PMID 1332308, PMID 8972579, PMID 8203164